Bacillus_amyloliquefaciens_strain_ONU_553_SEED_model (emmamglass/reconstructor): Anthocyanin biosynthesis
Organism: Bacillus amyloliquefaciens
6 reactions and 1 gene.
The model file names no subsystems; reactions are grouped by the subsystem or pathway that their identifiers have in BiGG, VMH, KEGG or MetaCyc, so a group may be only a fragment of its pathway.

1. hydroxycinnamoyl CoA anthocyanidin 3 5 diglucoside 5 O glucoside 6 O hydroxycinnamoyltransferase, EC 2.3.1.153
   4-Coumaroyl-CoA + Pelargonin <=> CoA + Pelargonidin 3-O-beta-D-glucoside 5-O-(6-coumaroyl-beta-D-glucoside)  (cytosol_0)
   Genes: fig|1390.556.peg.53

2. hydroxycinnamoyl CoA anthocyanidin 3 5 diglucoside 5 O glucoside 6 O hydroxycinnamoyltransferase, EC 2.3.1.153
   Caffeoyl-CoA + Cyanin <=> CoA + Cyanidin 3-glucoside 5-caffeoylglucoside  (cytosol_0)
   Genes: fig|1390.556.peg.53

3. hydroxycinnamoyl CoA anthocyanidin 3 5 diglucoside 5 O glucoside 6 O hydroxycinnamoyltransferase, EC 2.3.1.153
   Caffeoyl-CoA + Delphin <=> CoA + Delphinidin 3-glucoside 5-caffoyl-glucoside  (cytosol_0)
   Genes: fig|1390.556.peg.53

4. hydroxycinnamoyl CoA anthocyanidin 3 5 diglucoside 5 O glucoside 6 O hydroxycinnamoyltransferase, EC 2.3.1.153
   4-Coumaroyl-CoA + Delphin <=> CoA + Delphinidin 3-O-beta-D-glucoside 5-O-(6-coumaroyl-beta-D-glucoside)  (cytosol_0)
   Genes: fig|1390.556.peg.53

5. hydroxycinnamoyl CoA anthocyanidin 3 5 diglucoside 5 O glucoside 6 O hydroxycinnamoyltransferase, EC 2.3.1.153
   Caffeoyl-CoA + Pelargonin <=> CoA + Pelargonidin 3-glucoside 5-caffeoylglucoside  (cytosol_0)
   Genes: fig|1390.556.peg.53

6. hydroxycinnamoyl CoA anthocyanidin 3 5 diglucoside 5 O glucoside 6 O hydroxycinnamoyltransferase, EC 2.3.1.153
   4-Coumaroyl-CoA + Cyanin <=> CoA + Cyanidin 3-O-beta-D-glucoside 5-O-(6-coumaroyl-beta-D-glucoside)  (cytosol_0)
   Genes: fig|1390.556.peg.53